# Cardiolipin Biosynthesis CL(i-12:0/i-19:0/i-22:0/a-25:0)[rac] (SMP0472963)

Organism: Homo sapiens
Category: Metabolite Pathway / Metabolic

## Summary
Cardiolipin (CL) is an important component of the inner mitochondrial membrane where it constitutes about 20% of the total lipid composition. It is essential for the optimal function of numerous enzymes that are involved in mitochondrial energy metabolism (Wikipedia). Cardiolipin biosynthesis occurs mainly in the mitochondria, but there also exists an alternative synthesis route for CDP-diacylglycerol that takes place in the endoplasmic reticulum. This second route may supplement this pathway. All membrane-localized enzymes are coloured dark green in the image. First, dihydroxyacetone phosphate (or glycerone phosphate) from glycolysis is used by the cytosolic enzyme glycerol-3-phosphate dehydrogenase [NAD(+)] to synthesize sn-glycerol 3-phosphate. Second, the mitochondrial outer membrane enzyme glycerol-3-phosphate acyltransferase esterifies an acyl-group to the sn-1 position of sn-glycerol 3-phosphate to form 1-acyl-sn-glycerol 3-phosphate (lysophosphatidic acid or LPA). Third, the enzyme 1-acyl-sn-glycerol-3-phosphate acyltransferase converts LPA into phosphatidic acid (PA or 1,2-diacyl-sn-glycerol 3-phosphate) by esterifying an acyl-group to the sn-2 position of the glycerol backbone. PA is then transferred to the inner mitochondrial membrane to continue cardiolipin synthesis. Fourth, magnesium-dependent phosphatidate cytidylyltransferase catalyzes the conversion of PA into CDP-diacylglycerol. Fifth, CDP-diacylglycerol--glycerol-3-phosphate 3-phosphatidyltransferase synthesizes phosphatidylglycerophosphate (PGP). Sixth, phosphatidylglycerophosphatase and protein-tyrosine phosphatase dephosphorylates PGP to form phosphatidylglycerol (PG). Last, cardiolipin synthase catalyzes the synthesis of cardiolipin by transferring a phosphatidyl group from a second CDP-diacylglycerol to PG. It requires a divalent metal cation cofactor.

## References
PMID 16678169, PMID 21173190, PMID 22409430, PMID 18238778, PMID 16460752, PMID 24549054, PMID 7772607, PMID 14702039, PMID 17974005